One subsystem of phaeogem Ectocarpus sp2 MALE, a genome-scale metabolic model of Ectocarpus: 6 reactions and 18 genes.

- a tRNAglu + L-glutamate + ATP -> an L-glutamyl-[tRNAGlu] + diphosphate + AMP in the cytosol. Glutamate--tRNA ligase, encoded by (Ecto_sp2_M_contig5948_12703_1) or (Ecto_sp2_M_contig6399_13271_1) or (Ecto_sp2_M_contig3410_8895_1) or (Ecto_sp2_M_contig515_11606_1) or (Ecto_sp2_M_contig8672_15658_1).
- an L-glutamyl-[tRNAGlu] + NADPH + H+ -> (S)-4-amino-5-oxopentanoate + NADP+ + a tRNAglu in the cytosol. GLUTRNAREDUCT-RXN, encoded by Ecto_sp2_M_contig2799_7647_1.
- (S)-4-amino-5-oxopentanoate -> 5-aminolevulinate in the cytosol. (S)-4-Amino-5-oxopentanoate 4,5-aminomutase, encoded by (predicted_Ecto_sp8_S_contig514_21757_1_vs_Ecto-sp2_M_contig1025) or (predicted_M_clavaeformis_F_contig2668_8747_1_vs_Ecto-sp2_M_contig1025) or (predicted_S_polyschides_M_contig122649_2124_1_vs_Ecto-sp2_M_contig1025) or (predicted_S_polyschides_M_contig1252_2318_1_vs_Ecto-sp2_M_contig1025) or (predicted_P_lacustris_contig1156_1200_1_vs_Ecto-sp2_M_contig1025) or (predicted_F_serratus_M_contig336_10760_1_vs_Ecto-sp2_M_contig1025) or (predicted_F_distichus_contig50582_13499_1_vs_Ecto-sp2_M_contig1025).
- 2 5-aminolevulinate -> H+ + 2 H2O + porphobilinogen in the cytosol. 5-Aminolevulinate hydro-lyase(adding 5-aminolevulinate and, encoded by (Ecto_sp2_M_contig1264_1920_1) or (Ecto_sp2_M_contig2619_7265_1) or (Ecto_sp2_M_contig2893_7863_1 and Ecto_sp2_M_contig2619_7265_1).
- 4 porphobilinogen + H2O -> preuroporphyrinogen + 4 ammonium in the cytosol. Porphobilinogen ammonia-lyase (polymerizing), encoded by Ecto_sp2_M_contig564_12294_1.
- preuroporphyrinogen -> uroporphyrinogen-III + H2O in the cytosol. Hydroxymethylbilane hydro-lyase(cyclizing), encoded by Ecto_sp2_M_contig6232_13066_1.

Subsystem: tetrapyrrole biosynthesis I (from glutamate)